Pathway: Fatty acid biosynthesis - Stutzerimonas stutzeri 28a24
KEGG pathway pstt00061
Organism: Stutzerimonas stutzeri 28a24 (Prokaryotes > Bacteria > other Gammaproteobacteria > Stutzerimonas)
The steps and any description are KEGG's general ones. This genome's genes are matched to them by orthology.
Class: Metabolism > Lipid metabolism

[Fatty acid biosynthesis, elongation (module M00083, complete in this genome)]
1) Acetyl-[acyl-carrier protein] + Malonyl-[acyl-carrier protein] => Acetoacetyl-[acp]. Acetyl-[acyl-carrier protein] + Malonyl-[acyl-carrier protein] <=> Acetoacetyl-[acp] + CO2 + Acyl-carrier protein (R04355, EC 2.3.1.179, 2.3.1.41). Catalysed by 3-oxoacyl-[acyl-carrier-protein] synthase I: CH92_02565, CH92_08860; 3-oxoacyl-[acyl-carrier-protein] synthase II: CH92_02550, CH92_06900.
2) Acetoacetyl-[acp] <=> (3R)-3-Hydroxybutanoyl-[acyl-carrier protein]. (3R)-3-Hydroxybutanoyl-[acyl-carrier protein] + NADP+ <=> Acetoacetyl-[acp] + NADPH + H+ (R04533, EC 1.1.1.100). Catalysed by 3-oxoacyl-[acyl-carrier protein] reductase: fabG (CH92_02555), CH92_04070, fabG (CH92_06890), fabG (CH92_16270).
3) (3R)-3-Hydroxybutanoyl-[acyl-carrier protein] <=> But-2-enoyl-[acyl-carrier protein]. (3R)-3-Hydroxybutanoyl-[acyl-carrier protein] <=> But-2-enoyl-[acyl-carrier protein] + H2O (R04428, EC 4.2.1.59). Catalysed by 3-hydroxyacyl-[acyl-carrier protein] dehydratase / trans-2-decenoyl-[acyl-carrier protein] isomerase: CH92_08865; 3-hydroxyacyl-[acyl-carrier-protein] dehydratase: CH92_06405.
4) But-2-enoyl-[acyl-carrier protein] <=> Butyryl-[acp]. Butyryl-[acp] + NAD+ <=> But-2-enoyl-[acyl-carrier protein] + NADH + H+ (R04429, EC 1.3.1.9). Catalysed by enoyl-[acyl-carrier protein] reductase I: CH92_12090. Alternatively: Butyryl-[acp] + NADP+ <=> But-2-enoyl-[acyl-carrier protein] + NADPH + H+ (R04430, EC 1.3.1.10). Catalysed by enoyl-[acyl-carrier protein] reductase I: CH92_12090.
5) Butyryl-[acp] + Malonyl-[acyl-carrier protein] => 3-Oxohexanoyl-[acp]. Butyryl-[acp] + Malonyl-[acyl-carrier protein] <=> 3-Oxohexanoyl-[acp] + CO2 + Acyl-carrier protein (R04952, EC 2.3.1.179, 2.3.1.41). Catalysed by 3-oxoacyl-[acyl-carrier-protein] synthase I: CH92_02565, CH92_08860; 3-oxoacyl-[acyl-carrier-protein] synthase II: CH92_02550, CH92_06900.
6) 3-Oxohexanoyl-[acp] <=> (3R)-3-Hydroxyhexanoyl-[acyl-carrier protein]. (3R)-3-Hydroxyhexanoyl-[acyl-carrier protein] + NADP+ <=> 3-Oxohexanoyl-[acp] + NADPH + H+ (R04953, EC 1.1.1.100). Catalysed by 3-oxoacyl-[acyl-carrier protein] reductase: fabG, CH92_04070.
7) (3R)-3-Hydroxyhexanoyl-[acyl-carrier protein] <=> trans-Hex-2-enoyl-[acp]. (3R)-3-Hydroxyhexanoyl-[acyl-carrier protein] <=> trans-Hex-2-enoyl-[acp] + H2O (R04954, EC 4.2.1.59). Catalysed by 3-hydroxyacyl-[acyl-carrier protein] dehydratase / trans-2-decenoyl-[acyl-carrier protein] isomerase: CH92_08865; 3-hydroxyacyl-[acyl-carrier-protein] dehydratase: CH92_06405.
8) trans-Hex-2-enoyl-[acp] <=> Hexanoyl-[acp]. Hexanoyl-[acp] + NAD+ <=> trans-Hex-2-enoyl-[acp] + NADH + H+ (R04955, EC 1.3.1.9). Catalysed by enoyl-[acyl-carrier protein] reductase I: CH92_12090. Alternatively: Hexanoyl-[acp] + NADP+ <=> trans-Hex-2-enoyl-[acp] + NADPH + H+ (R04956, EC 1.3.1.10). Catalysed by enoyl-[acyl-carrier protein] reductase I: CH92_12090.
9) Hexanoyl-[acp] + Malonyl-[acyl-carrier protein] => 3-Oxooctanoyl-[acp]. Hexanoyl-[acp] + Malonyl-[acyl-carrier protein] <=> 3-Oxooctanoyl-[acp] + CO2 + Acyl-carrier protein (R04957, EC 2.3.1.179, 2.3.1.41). Catalysed by 3-oxoacyl-[acyl-carrier-protein] synthase I: CH92_02565, CH92_08860; 3-oxoacyl-[acyl-carrier-protein] synthase II: CH92_02550, CH92_06900.
10) 3-Oxooctanoyl-[acp] <=> (3R)-3-Hydroxyoctanoyl-[acyl-carrier protein]. (3R)-3-Hydroxyoctanoyl-[acyl-carrier protein] + NADP+ <=> 3-Oxooctanoyl-[acp] + NADPH + H+ (R04536, EC 1.1.1.100). Catalysed by 3-oxoacyl-[acyl-carrier protein] reductase: fabG, CH92_04070.
11) (3R)-3-Hydroxyoctanoyl-[acyl-carrier protein] <=> trans-Oct-2-enoyl-[acp]. (3R)-3-Hydroxyoctanoyl-[acyl-carrier protein] <=> trans-Oct-2-enoyl-[acp] + H2O (R04537, EC 4.2.1.59). Catalysed by 3-hydroxyacyl-[acyl-carrier protein] dehydratase / trans-2-decenoyl-[acyl-carrier protein] isomerase: CH92_08865; 3-hydroxyacyl-[acyl-carrier-protein] dehydratase: CH92_06405.
12) trans-Oct-2-enoyl-[acp] <=> Octanoyl-[acp]. Octanoyl-[acp] + NAD+ <=> trans-Oct-2-enoyl-[acp] + NADH + H+ (R04958, EC 1.3.1.9). Catalysed by enoyl-[acyl-carrier protein] reductase I: CH92_12090. Alternatively: Octanoyl-[acp] + NADP+ <=> trans-Oct-2-enoyl-[acp] + NADPH + H+ (R04959, EC 1.3.1.10). Catalysed by enoyl-[acyl-carrier protein] reductase I: CH92_12090.
13) Octanoyl-[acp] + Malonyl-[acyl-carrier protein] => 3-Oxodecanoyl-[acp]. Octanoyl-[acp] + Malonyl-[acyl-carrier protein] <=> 3-Oxodecanoyl-[acp] + CO2 + Acyl-carrier protein (R04960, EC 2.3.1.179, 2.3.1.41). Catalysed by 3-oxoacyl-[acyl-carrier-protein] synthase I: CH92_02565, CH92_08860; 3-oxoacyl-[acyl-carrier-protein] synthase II: CH92_02550, CH92_06900.
14) 3-Oxodecanoyl-[acp] <=> (3R)-3-Hydroxydecanoyl-[acyl-carrier protein]. (3R)-3-Hydroxydecanoyl-[acyl-carrier protein] + NADP+ <=> 3-Oxodecanoyl-[acp] + NADPH (R04534, EC 1.1.1.100). Catalysed by 3-oxoacyl-[acyl-carrier protein] reductase: fabG, CH92_04070.
15) (3R)-3-Hydroxydecanoyl-[acyl-carrier protein] <=> trans-Dec-2-enoyl-[acp]. (3R)-3-Hydroxydecanoyl-[acyl-carrier protein] <=> trans-Dec-2-enoyl-[acp] + H2O (R04535, EC 4.2.1.59). Catalysed by 3-hydroxyacyl-[acyl-carrier protein] dehydratase / trans-2-decenoyl-[acyl-carrier protein] isomerase: CH92_08865; 3-hydroxyacyl-[acyl-carrier-protein] dehydratase: CH92_06405.
16) trans-Dec-2-enoyl-[acp] <=> Decanoyl-[acp]. Decanoyl-[acp] + NAD+ <=> trans-Dec-2-enoyl-[acp] + NADH + H+ (R04961, EC 1.3.1.9). Catalysed by enoyl-[acyl-carrier protein] reductase I: CH92_12090. Alternatively: Decanoyl-[acp] + NADP+ <=> trans-Dec-2-enoyl-[acp] + NADPH + H+ (R04962, EC 1.3.1.10). Catalysed by enoyl-[acyl-carrier protein] reductase I: CH92_12090.
17) Decanoyl-[acp] + Malonyl-[acyl-carrier protein] => 3-Oxododecanoyl-[acp]. Decanoyl-[acp] + Malonyl-[acyl-carrier protein] <=> 3-Oxododecanoyl-[acp] + CO2 + Acyl-carrier protein (R04963, EC 2.3.1.179, 2.3.1.41). Catalysed by 3-oxoacyl-[acyl-carrier-protein] synthase I: CH92_02565, CH92_08860; 3-oxoacyl-[acyl-carrier-protein] synthase II: CH92_02550, CH92_06900.
18) 3-Oxododecanoyl-[acp] <=> (3R)-3-Hydroxydodecanoyl-[acyl-carrier protein]. (3R)-3-Hydroxydodecanoyl-[acyl-carrier protein] + NADP+ <=> 3-Oxododecanoyl-[acp] + NADPH + H+ (R04964, EC 1.1.1.100). Catalysed by 3-oxoacyl-[acyl-carrier protein] reductase: fabG, CH92_04070.
19) (3R)-3-Hydroxydodecanoyl-[acyl-carrier protein] <=> trans-Dodec-2-enoyl-[acp]. (3R)-3-Hydroxydodecanoyl-[acyl-carrier protein] <=> trans-Dodec-2-enoyl-[acp] + H2O (R04965, EC 4.2.1.59). Catalysed by 3-hydroxyacyl-[acyl-carrier protein] dehydratase / trans-2-decenoyl-[acyl-carrier protein] isomerase: CH92_08865; 3-hydroxyacyl-[acyl-carrier-protein] dehydratase: CH92_06405.
20) trans-Dodec-2-enoyl-[acp] <=> Dodecanoyl-[acyl-carrier protein]. Dodecanoyl-[acyl-carrier protein] + NAD+ <=> trans-Dodec-2-enoyl-[acp] + NADH + H+ (R04724, EC 1.3.1.9). Catalysed by enoyl-[acyl-carrier protein] reductase I: CH92_12090. Alternatively: Dodecanoyl-[acyl-carrier protein] + NADP+ <=> trans-Dodec-2-enoyl-[acp] + NADPH + H+ (R04725, EC 1.3.1.10). Catalysed by enoyl-[acyl-carrier protein] reductase I: CH92_12090.
21) Dodecanoyl-[acyl-carrier protein] + Malonyl-[acyl-carrier protein] => 3-Oxotetradecanoyl-[acp]. Dodecanoyl-[acyl-carrier protein] + Malonyl-[acyl-carrier protein] <=> 3-Oxotetradecanoyl-[acp] + CO2 + Acyl-carrier protein (R04726, EC 2.3.1.179, 2.3.1.41). Catalysed by 3-oxoacyl-[acyl-carrier-protein] synthase I: CH92_02565, CH92_08860; 3-oxoacyl-[acyl-carrier-protein] synthase II: CH92_02550, CH92_06900.
22) 3-Oxotetradecanoyl-[acp] <=> (3R)-3-Hydroxytetradecanoyl-[acyl-carrier protein]. (3R)-3-Hydroxytetradecanoyl-[acyl-carrier protein] + NADP+ <=> 3-Oxotetradecanoyl-[acp] + NADPH + H+ (R04566, EC 1.1.1.100). Catalysed by 3-oxoacyl-[acyl-carrier protein] reductase: fabG, CH92_04070.
23) (3R)-3-Hydroxytetradecanoyl-[acyl-carrier protein] <=> trans-Tetradec-2-enoyl-[acp]. (3R)-3-Hydroxytetradecanoyl-[acyl-carrier protein] <=> trans-Tetradec-2-enoyl-[acp] + H2O (R04568, EC 4.2.1.59). Catalysed by 3-hydroxyacyl-[acyl-carrier protein] dehydratase / trans-2-decenoyl-[acyl-carrier protein] isomerase: CH92_08865; 3-hydroxyacyl-[acyl-carrier-protein] dehydratase: CH92_06405.
24) trans-Tetradec-2-enoyl-[acp] <=> Tetradecanoyl-[acp]. Tetradecanoyl-[acp] + NAD+ <=> trans-Tetradec-2-enoyl-[acp] + NADH + H+ (R04966, EC 1.3.1.9). Catalysed by enoyl-[acyl-carrier protein] reductase I: CH92_12090. Alternatively: Tetradecanoyl-[acp] + NADP+ <=> trans-Tetradec-2-enoyl-[acp] + NADPH + H+ (R04967, EC 1.3.1.10). Catalysed by enoyl-[acyl-carrier protein] reductase I: CH92_12090.
25) Tetradecanoyl-[acp] + Malonyl-[acyl-carrier protein] => 3-Oxohexadecanoyl-[acp]. Tetradecanoyl-[acp] + Malonyl-[acyl-carrier protein] <=> 3-Oxohexadecanoyl-[acp] + CO2 + Acyl-carrier protein (R04968, EC 2.3.1.179, 2.3.1.41). Catalysed by 3-oxoacyl-[acyl-carrier-protein] synthase I: CH92_02565, CH92_08860; 3-oxoacyl-[acyl-carrier-protein] synthase II: CH92_02550, CH92_06900.
26) 3-Oxohexadecanoyl-[acp] <=> (3R)-3-Hydroxypalmitoyl-[acyl-carrier protein]. (3R)-3-Hydroxypalmitoyl-[acyl-carrier protein] + NADP+ <=> 3-Oxohexadecanoyl-[acp] + NADPH + H+ (R04543, EC 1.1.1.100). Catalysed by 3-oxoacyl-[acyl-carrier protein] reductase: fabG, CH92_04070.
27) (3R)-3-Hydroxypalmitoyl-[acyl-carrier protein] <=> trans-Hexadec-2-enoyl-[acp]. (3R)-3-Hydroxypalmitoyl-[acyl-carrier protein] <=> trans-Hexadec-2-enoyl-[acp] + H2O (R04544, EC 4.2.1.59). Catalysed by 3-hydroxyacyl-[acyl-carrier protein] dehydratase / trans-2-decenoyl-[acyl-carrier protein] isomerase: CH92_08865; 3-hydroxyacyl-[acyl-carrier-protein] dehydratase: CH92_06405.
28) trans-Hexadec-2-enoyl-[acp] <=> Hexadecanoyl-[acp]. Hexadecanoyl-[acp] + NAD+ <=> trans-Hexadec-2-enoyl-[acp] + NADH + H+ (R04969, EC 1.3.1.9). Catalysed by enoyl-[acyl-carrier protein] reductase I: CH92_12090. Alternatively: Hexadecanoyl-[acp] + NADP+ <=> trans-Hexadec-2-enoyl-[acp] + NADPH + H+ (R04970, EC 1.3.1.10). Catalysed by enoyl-[acyl-carrier protein] reductase I: CH92_12090.

[Fatty acid biosynthesis, initiation (module M00082, partly present)]
1) Acetyl-CoA <=> Malonyl-CoA. ATP + Acetyl-CoA + HCO3- <=> ADP + Orthophosphate + Malonyl-CoA (R00742, EC 6.4.1.2). Catalysed by acetyl-CoA carboxylase, biotin carboxylase subunit: CH92_16770; acetyl-CoA carboxylase carboxyl transferase subunit alpha: CH92_06430; acetyl-CoA carboxylase carboxyl transferase subunit beta: CH92_13380; acetyl-CoA carboxylase biotin carboxyl carrier protein: CH92_16765.
2) Malonyl-CoA => Malonyl-[acyl-carrier protein]. Malonyl-CoA + Acyl-carrier protein <=> CoA + Malonyl-[acyl-carrier protein] (R01626, EC 2.3.1.39). Catalysed by [acyl-carrier-protein] S-malonyltransferase: CH92_06885.
3) From the substrate of step 1: Acetyl-CoA => Acetyl-[acyl-carrier protein]. Reaction R01624. No gene is listed for this step.
4) Acetyl-[acyl-carrier protein] + Malonyl-[acyl-carrier protein] => Acetoacetyl-[acp]. Reaction R04355 (CH92_02565, CH92_08860, CH92_02550, CH92_06900), as in step 1 of module M00083.

[Further reactions]
  Hexadecanoic acid => Palmitoyl-CoA. ATP + Hexadecanoic acid + CoA <=> AMP + Palmitoyl-CoA + Diphosphate (R01280, EC 6.2.1.3). Catalysed by long-chain-fatty-acid---CoA ligase: CH92_15845, CH92_15850.
  Acyl-[acyl-carrier protein] + Malonyl-[acyl-carrier protein] => 3-Oxoacyl-[acyl-carrier protein]. Acyl-[acyl-carrier protein] + Malonyl-[acyl-carrier protein] <=> 3-Oxoacyl-[acyl-carrier protein] + CO2 + Acyl-carrier protein (R02768, EC 2.3.1.179, 2.3.1.41). Catalysed by 3-oxoacyl-[acyl-carrier-protein] synthase I: CH92_02565, CH92_08860; 3-oxoacyl-[acyl-carrier-protein] synthase II: CH92_02550, CH92_06900.
  3-Oxoacyl-[acyl-carrier protein] <=> (3R)-3-Hydroxyacyl-[acyl-carrier protein]. (3R)-3-Hydroxyacyl-[acyl-carrier protein] + NADP+ <=> 3-Oxoacyl-[acyl-carrier protein] + NADPH + H+ (R02767, EC 1.1.1.100). Catalysed by 3-oxoacyl-[acyl-carrier protein] reductase: fabG, CH92_04070.
  (3R)-3-Hydroxyacyl-[acyl-carrier protein] <=> trans-2,3-Dehydroacyl-[acyl-carrier protein]. (3R)-3-Hydroxyacyl-[acyl-carrier protein] <=> trans-2,3-Dehydroacyl-[acyl-carrier protein] + H2O (R10208, EC 4.2.1.59). Catalysed by 3-hydroxyacyl-[acyl-carrier protein] dehydratase / trans-2-decenoyl-[acyl-carrier protein] isomerase: CH92_08865; 3-hydroxyacyl-[acyl-carrier-protein] dehydratase: CH92_06405.
  trans-2,3-Dehydroacyl-[acyl-carrier protein] <=> Acyl-[acyl-carrier protein]. Acyl-[acyl-carrier protein] + NAD+ <=> trans-2,3-Dehydroacyl-[acyl-carrier protein] + NADH + H+ (R01403, EC 1.3.1.9). Catalysed by enoyl-[acyl-carrier protein] reductase I: CH92_12090.
  trans-2,3-Dehydroacyl-[acyl-carrier protein] <=> Acyl-[acyl-carrier protein]. Acyl-[acyl-carrier protein] + NADP+ <=> trans-2,3-Dehydroacyl-[acyl-carrier protein] + NADPH + H+ (R01404, EC 1.3.1.10). Catalysed by enoyl-[acyl-carrier protein] reductase I: CH92_12090.
  Hexadecanoyl-[acp] + Malonyl-[acyl-carrier protein] => 3-Oxostearoyl-[acp]. Hexadecanoyl-[acp] + Malonyl-[acyl-carrier protein] <=> 3-Oxostearoyl-[acp] + Acyl-carrier protein + CO2 (R07762, EC 2.3.1.179, 2.3.1.41). Catalysed by 3-oxoacyl-[acyl-carrier-protein] synthase I: CH92_02565, CH92_08860; 3-oxoacyl-[acyl-carrier-protein] synthase II: CH92_02550, CH92_06900.
  3-Oxostearoyl-[acp] <=> (3R)-3-Hydroxyoctadecanoyl-[acyl-carrier protein]. 3-Oxostearoyl-[acp] + NADPH + H+ <=> (3R)-3-Hydroxyoctadecanoyl-[acyl-carrier protein] + NADP+ (R07763, EC 1.1.1.100). Catalysed by 3-oxoacyl-[acyl-carrier protein] reductase: fabG, CH92_04070.
  (3R)-3-Hydroxyoctadecanoyl-[acyl-carrier protein] <=> (2E)-Octadecenoyl-[acp]. (3R)-3-Hydroxyoctadecanoyl-[acyl-carrier protein] <=> (2E)-Octadecenoyl-[acp] + H2O (R07764, EC 2.3.1.-, 4.2.1.-). Catalysed by 3-hydroxyacyl-[acyl-carrier-protein] dehydratase: CH92_06405.
  (2E)-Octadecenoyl-[acp] <=> Octadecanoyl-[acyl-carrier protein]. (2E)-Octadecenoyl-[acp] + NADH + H+ <=> Octadecanoyl-[acyl-carrier protein] + NAD+ (R07765, EC 1.3.1.9). Catalysed by enoyl-[acyl-carrier protein] reductase I: CH92_12090.
  trans-Dec-2-enoyl-[acp] <=> cis-Dec-3-enoyl-[acp] (R07639, EC 5.3.3.14). Catalysed by 3-hydroxyacyl-[acyl-carrier protein] dehydratase / trans-2-decenoyl-[acyl-carrier protein] isomerase: CH92_08865.
  Long-chain fatty acid => Long-chain acyl-CoA. ATP + Long-chain fatty acid + CoA <=> AMP + Diphosphate + Long-chain acyl-CoA (R00390, EC 6.2.1.3). Catalysed by long-chain-fatty-acid---CoA ligase: CH92_15845, CH92_15850.

[Compounds on the reference map, across all species]
Acetyl-CoA; Malonyl-CoA; Palmitoyl-CoA; Acyl-[acyl-carrier protein]; Acyl-carrier protein; Hexadecanoic acid; Malonate; Long-chain fatty acid; 3-Oxoacyl-[acyl-carrier protein]; trans-2,3-Dehydroacyl-[acyl-carrier protein]; (9Z)-Octadecenoic acid; Oleoyl-[acyl-carrier protein]; Malonyl-[acyl-carrier protein]; (3R)-3-Hydroxyacyl-[acyl-carrier protein]; Octadecanoic acid; Decanoic acid; Dodecanoic acid; Long-chain acyl-CoA; Acetyl-[acyl-carrier protein]; Octadecanoyl-[acyl-carrier protein]; cis-Dec-3-enoyl-[acp]; But-2-enoyl-[acyl-carrier protein]; (3R)-3-Hydroxybutanoyl-[acyl-carrier protein]; (3R)-3-Hydroxydecanoyl-[acyl-carrier protein]; (3R)-3-Hydroxyoctanoyl-[acyl-carrier protein]; (3R)-3-Hydroxypalmitoyl-[acyl-carrier protein]; (3R)-3-Hydroxytetradecanoyl-[acyl-carrier protein]; Dodecanoyl-[acyl-carrier protein]; Acetoacetyl-[acp]; Butyryl-[acp]; 3-Oxohexanoyl-[acp]; (3R)-3-Hydroxyhexanoyl-[acyl-carrier protein]; trans-Hex-2-enoyl-[acp]; Hexanoyl-[acp]; 3-Oxooctanoyl-[acp]; trans-Oct-2-enoyl-[acp]; Octanoyl-[acp]; 3-Oxodecanoyl-[acp]; trans-Dec-2-enoyl-[acp]; Decanoyl-[acp]; 3-Oxododecanoyl-[acp]; (3R)-3-Hydroxydodecanoyl-[acyl-carrier protein]; trans-Dodec-2-enoyl-[acp]; 3-Oxotetradecanoyl-[acp]; trans-Tetradec-2-enoyl-[acp]; Tetradecanoyl-[acp]; 3-Oxohexadecanoyl-[acp]; trans-Hexadec-2-enoyl-[acp]; Hexadecanoyl-[acp]; Octanoic acid; Tetradecanoic acid; (9Z)-Hexadecenoic acid; 3-Oxostearoyl-[acp]; (3R)-3-Hydroxyoctadecanoyl-[acyl-carrier protein]; (2E)-Octadecenoyl-[acp]; Hexadecenoyl-[acyl-carrier protein]; Long-chain acyl-[acyl-carrier protein]; n-7 Unsaturated acyl-[acyl-carrier protein]

[Modules complete in this genome]
  beta-Oxidation, acyl-CoA synthesis (M00086)
  Fatty acid biosynthesis, elongation (M00083)

[Related pathways]
  Citrate cycle (TCA cycle); Fatty acid degradation; Mycolic acid biosynthesis; beta-Alanine metabolism; Glycerolipid metabolism; Glycerophospholipid metabolism; Pyruvate metabolism; Lipoic acid metabolism
